Biomass in Chlamydomonas reinhardtii (part 2 of 2)
Subsystem of iCre1355_mixo (pramotec/GSMN_chlamy), a genome-scale metabolic model of Chlamydomonas reinhardtii. It holds 3 reactions.

3. Biomass (heterotrophic) updated (Biomass_Chlamy_hetero)
   29.9486 ATP [cytosol] + 29.89 H2O [cytosol] + 0.309071 L-Alanyl-tRNA(Ala) [cytosol] + 0.0949756 L-Arginyl-tRNA(Arg) [cytosol] + 0.0651649 L-Asparaginyl-tRNA(Asn) [cytosol] + 0.0651649 L-Aspartyl-tRNA(Asp) [cytosol] + 0.0110867 L-Cysteinyl-tRNA(Cys) [cytosol] + 0.082534 L-Glutaminyl-tRNA(Gln) [cytosol] + 0.082534 L-Glutamyl-tRNA(Glu) [cytosol] + 0.0997799 Glycyl-tRNA(Gly) [cytosol] + 0.0105939 L-Histidyl-tRNA(His) [cytosol] + 0.03326 L-Isoleucyl-tRNA(Ile) [cytosol] + 0.0813021 L-Leucyl-tRNA(Leu) [cytosol] + 0.0197096 L-Lysine-tRNA (Lys) [cytosol] + 0.0105939 L-Methionyl-tRNA (Met) [cytosol] + 0.0353541 L-Phenylalanyl-tRNA(Phe) [cytosol] + 0.0469335 L-Prolyl-tRNA(Pro) [cytosol] + 0.0230356 L-Seryl-tRNA(Ser) [cytosol] + 0.0928815 L-Threonyl-tRNA(Thr) [cytosol] + 0.00603607 L-Tryptophanyl-tRNA(Trp) [cytosol] + 0.00603607 L-Tyrosyl-tRNA(Tyr) [cytosol] + 0.0560492 L-Valyl-tRNA(Val) [cytosol] + 0.00108985 dATP [cytosol] + 0.00193751 dCTP [cytosol] + 0.00193751 dGTP [cytosol] + 0.00108985 dTTP [cytosol] + 0.0521028 CTP [cytosol] + 0.0521028 GTP [cytosol] + 0.0293078 UTP [cytosol] + 0.328363 D-Mannose [cytosol] + 0.524141 L-Arabinose [cytosol] + 0.696996 D-Galactose [cytosol] + 0.0284491 Monogalactosyldiacylglycerol (1-(9Z,12Z,15Z)-octadecatrienoyl,2-(4Z,7Z,10Z,13Z)-hexadecatetraenoyl, 18:3(9Z,12Z,15Z)/16:4(4Z,7Z,10Z,13Z)) [chloroplast] + 0.00324254 Monogalactosyldiacylglycerol (1-(9Z,12Z,15Z)-octadecatrienoyl,2-(7Z,10Z,13Z)-hexadecatrienoyl, 18:3(9Z,12Z,15Z)/16:3(7Z,10Z,13Z)) [chloroplast] + 0.00324254 Monogalactosyldiacylglycerol (1-(9Z,12Z,15Z)-octadecatrienoyl,2-(4Z,7Z,10Z)-hexadecatrienoyl, 18:3(9Z,12Z,15Z)/16:3(4Z,7Z,10Z)) [chloroplast] + 0.00324254 Monogalactosyldiacylglycerol (1-(9Z,12Z)-octadecadienoyl,2-(4Z,7Z,10Z,13Z)-hexadecatetraenoyl, 18:2(9Z,12Z)/16:4(4Z,7Z,10Z,13Z)) [chloroplast] + 0.000404224 Monogalactosyldiacylglycerol (1-(9Z,12Z)-octadecadienoyl,2-(7Z,10Z,13Z)-hexadecatrienoyl, 18:2(9Z,12Z)/16:3(7Z,10Z,13Z)) [chloroplast] + 0.000404224 Monogalactosyldiacylglycerol (1-(9Z,12Z)-octadecadienoyl,2-(4Z,7Z,10Z)-hexadecatrienoyl, 18:2(9Z,12Z)/16:3(4Z,7Z,10Z)) [chloroplast] + 0.00040423 Monogalactosyldiacylglycerol (1-(9Z,12Z,15Z)-octadecatrienoyl,2-(7Z,10Z)-hexadecadienoyl, 18:3(9Z,12Z,15Z)/16:2(7Z,10Z)) [chloroplast] + 0.000403142 Monogalactosyldiacylglycerol (1-(9Z,12Z)-octadecadienoyl,2-(7Z,10Z)-hexadecadienoyl, 18:2(9Z,12Z)/16:2(7Z,10Z)) [chloroplast] + 0.00020103 Monogalactosyldiacylglycerol (1-(9Z,12Z)-octadecadienoyl,2-(7Z)-hexadecenoyl, 18:2(9Z,12Z)/16:1(7Z)) [chloroplast] + 0.00020103 Monogalactosyldiacylglycerol (1-(9Z,12Z)-octadecadienoyl,2-(9Z)-hexadecenoyl, 18:2(9Z,12Z)/16:1(9Z)) [chloroplast] + 0.00020103 Monogalactosyldiacylglycerol (1-(9Z,12Z,15Z)-octadecatrienoyl,2-hexadecanoyl, 18:3(9Z,12Z,15Z)/16:0) [chloroplast] + 0.000200493 Monogalactosyldiacylglycerol (1-(9Z,12Z)-octadecadienoyl,2-hexadecanoyl, 18:2(9Z,12Z)/16:0) [chloroplast] + 0.000269407 Digalactosyldiacylglycerol (1-(9Z,12Z,15Z)-octadecatrienoyl,2-(4Z,7Z,10Z,13Z)-hexadecatetraenoyl, 18:3(9Z,12Z,15Z)/16:4(4Z,7Z,10Z,13Z)) [chloroplast] + 0.000739223 Digalactosyldiacylglycerol (1-(9Z,12Z,15Z)-octadecatrienoyl,2-(7Z,10Z,13Z)-hexadecatrienoyl, 18:3(9Z,12Z,15Z)/16:3(7Z,10Z,13Z)) [chloroplast] + 0.000739223 Digalactosyldiacylglycerol (1-(9Z,12Z,15Z)-octadecatrienoyl,2-(4Z,7Z,10Z)-hexadecatrienoyl, 18:3(9Z,12Z,15Z)/16:3(4Z,7Z,10Z)) [chloroplast] + 0.000536431 Digalactosyldiacylglycerol (1-(9Z,12Z,15Z)-octadecatrienoyl,2-(7Z,10Z)-hexadecadienoyl, 18:3(9Z,12Z,15Z)/16:2(7Z,10Z)) [chloroplast] + 0.000268213 Digalactosyldiacylglycerol (1-(9Z,12Z)-octadecadienoyl,2-(7Z,10Z,13Z)-hexadecatrienoyl, 18:2(9Z,12Z)/16:3(7Z,10Z,13Z)) [chloroplast] + 0.000268213 Digalactosyldiacylglycerol (1-(9Z,12Z)-octadecadienoyl,2-(4Z,7Z,10Z)-hexadecatrienoyl, 18:2(9Z,12Z)/16:3(4Z,7Z,10Z)) [chloroplast] + 0.000535244 Digalactosyldiacylglycerol (1-(9Z,12Z)-octadecadienoyl,2-(7Z,10Z)-hexadecadienoyl, 18:2(9Z,12Z)/16:2(7Z,10Z)) [chloroplast] + 0.000200717 Digalactosyldiacylglycerol (1-(9Z)-octadecenoyl,2-(7Z,10Z,13Z)-hexadecatrienoyl, 18:1(9Z)/16:3(7Z,10Z,13Z)) [chloroplast] + 0.000200717 Digalactosyldiacylglycerol (1-(9Z)-octadecenoyl,2-(4Z,7Z,10Z)-hexadecatrienoyl, 18:1(9Z)/16:3(4Z,7Z,10Z)) [chloroplast] + 0.000400552 Digalactosyldiacylglycerol (1-(9Z)-octadecenoyl,2-(7Z,10Z)-hexadecadienoyl, 18:1(9Z)/16:2(7Z,10Z)) [chloroplast] + 0.00240328 Digalactosyldiacylglycerol (1-(9Z,12Z,15Z)-octadecatrienoyl,2-hexadecanoyl, 18:3(9Z,12Z,15Z)/16:0) [chloroplast] + 0.00030041 Digalactosyldiacylglycerol (1-(9Z,12Z)-octadecadienoyl,2-(7Z)-hexadecenoyl, 18:2(9Z,12Z)/16:1(7Z)) [chloroplast] + 0.00030041 Digalactosyldiacylglycerol (1-(9Z,12Z)-octadecadienoyl,2-(9Z)-hexadecenoyl, 18:2(9Z,12Z)/16:1(9Z)) [chloroplast] + 0.00333054 Digalactosyldiacylglycerol (1-(9Z,12Z)-octadecadienoyl,2-hexadecanoyl, 18:2(9Z,12Z)/16:0) [chloroplast] + 0.000299752 Digalactosyldiacylglycerol (1-(9Z)-octadecenoyl,2-(7Z)-hexadecenoyl, 18:1(9Z)/16:1(7Z)) [chloroplast] + 0.000299752 Digalactosyldiacylglycerol (1-(9Z)-octadecenoyl,2-(9Z)-hexadecenoyl, 18:1(9Z)/16:1(9Z)) [chloroplast] + 0.0017281 Digalactosyldiacylglycerol (1-(9Z)-octadecenoyl,2-hexadecanoyl, 18:1(9Z)/16:0) [chloroplast] + 0.000406767 diacylglyceryl-N,N,N-trimethylhomoserine (18:3(9Z,12Z,15Z)/18:4(5Z,9Z,12Z,15Z)) [cytosol] + 0.00108183 diacylglyceryl-N,N,N-trimethylhomoserine (18:3(9Z,12Z,15Z)/18:3(5Z,9Z,12Z)) [cytosol] + 7.5126e-05 diacylglyceryl-N,N,N-trimethylhomoserine (18:2(9Z,12Z)/18:4(5Z,9Z,12Z,15Z)) [cytosol] + 0.00161842 diacylglyceryl-N,N,N-trimethylhomoserine (18:2(9Z,12Z)/18:3(5Z,9Z,12Z)) [cytosol] + 0.000269737 diacylglyceryl-N,N,N-trimethylhomoserine (18:1(9Z)/18:4(5Z,9Z,12Z,15Z)) [cytosol] + 0.000269737 diacylglyceryl-N,N,N-trimethylhomoserine (18:1(11Z)/18:4(5Z,9Z,12Z,15Z)) [cytosol] + 0.00209495 diacylglyceryl-N,N,N-trimethylhomoserine (16:0/18:4(5Z,9Z,12Z,15Z)) [cytosol] + 0.00040353 diacylglyceryl-N,N,N-trimethylhomoserine (18:2(9Z,12Z)/18:2(9Z,12Z)) [cytosol] + 0.000336279 diacylglyceryl-N,N,N-trimethylhomoserine (18:3(9Z,12Z,15Z)/18:1(9Z)) [cytosol] + 7.45306e-05 diacylglyceryl-N,N,N-trimethylhomoserine (18:2(9Z,12Z)/18:1(9Z)) [cytosol] + 0.000336279 diacylglyceryl-N,N,N-trimethylhomoserine (18:3(9Z,12Z,15Z)/18:1(11Z)) [cytosol] + 7.45306e-05 diacylglyceryl-N,N,N-trimethylhomoserine (18:2(9Z,12Z)/18:1(11Z)) [cytosol] + 0.000403535 diacylglyceryl-N,N,N-trimethylhomoserine (18:1(9Z)/18:3(5Z,9Z,12Z)) [cytosol] + 0.000403535 diacylglyceryl-N,N,N-trimethylhomoserine (18:1(11Z)/18:3(5Z,9Z,12Z)) [cytosol] + 0.00389987 diacylglyceryl-N,N,N-trimethylhomoserine (16:0/18:3(5Z,9Z,12Z)) [cytosol] + 0.000201233 diacylglyceryl-N,N,N-trimethylhomoserine (18:1(9Z)/18:2(9Z,12Z)) [cytosol] + 0.000201233 diacylglyceryl-N,N,N-trimethylhomoserine (18:1(11Z)/18:2(9Z,12Z)) [cytosol] + 7.43346e-05 diacylglyceryl-N,N,N-trimethylhomoserine (18:1(9Z)/18:1(9Z)) [cytosol] + 7.43346e-05 diacylglyceryl-N,N,N-trimethylhomoserine (18:1(9Z)/18:1(11Z)) [cytosol] + 7.43346e-05 diacylglyceryl-N,N,N-trimethylhomoserine (18:1(11Z)/18:1(9Z)) [cytosol] + 7.43346e-05 diacylglyceryl-N,N,N-trimethylhomoserine (18:1(11Z)/18:1(11Z)) [cytosol] + 0.00111119 diacylglyceryl-N,N,N-trimethylhomoserine (16:0/18:2(9Z,12Z)) [cytosol] + 7.6956e-05 diacylglyceryl-N,N,N-trimethylhomoserine (16:0/18:1(9Z)) [cytosol] + 7.6956e-05 diacylglyceryl-N,N,N-trimethylhomoserine (16:0/18:1(11Z)) [cytosol] + 0.000776961 Sulfoquinovosyldiacylglycerol (1-(9Z,12Z,15Z)-octadecatrienoyl,2-hexadecanoyl, 18:3(9Z,12Z,15Z)/16:0) [chloroplast] + 0.000726603 Sulfoquinovosyldiacylglycerol (1-(9Z,12Z)-octadecadienoyl,2-hexadecanoyl, 18:2(9Z,12Z)/16:0) [chloroplast] + 0.000483215 Sulfoquinovosyldiacylglycerol (1-(9Z)-octadecenoyl,2-hexadecanoyl, 18:1(9Z)/16:0) [chloroplast] + 0.000483215 Sulfoquinovosyldiacylglycerol (1-(11Z)-octadecenoyl,2-hexadecanoyl, 18:1(11Z)/16:0) [chloroplast] + 0.00244536 Sulfoquinovosyldiacylglycerol (dihexadecanoyl, n-C16:0) [chloroplast] + 0.00118279 2'-O-all-cis-5,9,12-octadecatrienoyl-sulfoquinovosyldiacylglycerol (2'-18:3(5,9,12)/18:1(9Z)/16:0) [cytosol] + 0.00118279 2'-O-all-cis-5,9,12-octadecatrienoyl-sulfoquinovosyldiacylglycerol (2'-18:3(5,9,12)/18:1(11Z)/16:0) [cytosol] + 0.001185 2'-O-all-cis-5,9,12-octadecatrienoyl-sulfoquinovosyldiacylglycerol (2'-18:3(5,9,12)/18:2(9Z,12Z)/16:0) [cytosol] + 0.00118722 2'-O-all-cis-5,9,12-octadecatrienoyl-sulfoquinovosyldiacylglycerol (2'-18:3(5,9,12)/18:3(9Z,12Z,15Z)/16:0) [cytosol] + 0.001185 2'-O-all-cis-5,9,12,15-octadecatetraenoyl-sulfoquinovosyldiacylglycerol (2'-18:4(5,9,12,15)/18:1(9Z)/16:0) [cytosol] + 0.001185 2'-O-all-cis-5,9,12,15-octadecatetraenoyl-sulfoquinovosyldiacylglycerol (2'-18:4(5,9,12,15)/18:1(11Z)/16:0) [cytosol] + 0.00118721 2'-O-all-cis-5,9,12,15-octadecatetraenoyl-sulfoquinovosyldiacylglycerol (2'-18:4(5,9,12,15)/18:2(9Z,12Z)/16:0) [cytosol] + 0.00118944 2'-O-all-cis-5,9,12,15-octadecatetraenoyl-sulfoquinovosyldiacylglycerol (2'-18:4(5,9,12,15)/18:3(9Z,12Z,15Z)/16:0) [cytosol] + 0.00123218 Phosphatidylglycerol (1-(9Z,12Z,15Z)-octadecatrienoyl,2-(3E)-hexadecenoyl, 18:3(9Z,12Z,15Z)/16:1(3E)) [chloroplast] + 0.000737304 Phosphatidylglycerol (1-(9Z,12Z,15Z)-octadecatrienoyl,2-hexadecanoyl, 18:3(9Z,12Z,15Z)/16:0) [chloroplast] + 0.00335883 Phosphatidylglycerol (1-(9Z,12Z)-octadecadienoyl,2-(3E)-hexadecenoyl, 18:2(9Z,12Z)/16:1(3E)) [chloroplast] + 0.00073531 Phosphatidylglycerol (1-(9Z,12Z)-octadecadienoyl,2-hexadecanoyl, 18:2(9Z,12Z)/16:0) [chloroplast] + 0.000449362 Phosphatidylglycerol (1-(9Z)-octadecenoyl,2-(3E)-hexadecenoyl, 18:1(9Z)/16:1(3E)) [chloroplast] + 0.000449362 Phosphatidylglycerol (1-(11Z)-octadecenoyl,2-(3E)-hexadecenoyl, 18:1(11Z)/16:1(3E)) [chloroplast] + 0.000611114 Phosphatidylglycerol (1-(9Z)-octadecenoyl,2-hexadecanoyl, 18:1(9Z)/16:0) [chloroplast] + 0.000611114 Phosphatidylglycerol (1-(11Z)-octadecenoyl,2-hexadecanoyl, 18:1(11Z)/16:0) [chloroplast] + 0.000196544 phosphatidylethanolamine (18:2(9Z,12Z)/18:3(5Z,9Z,12Z)) [cytosol] + 3.85379e-06 phosphatidylethanolamine (18:1(9Z)/18:4(5Z,9Z,12Z,15Z)) [cytosol] + 9.41615e-05 phosphatidylethanolamine (18:1(9Z)/18:3(5Z,9Z,12Z)) [cytosol] + 0.000127175 phosphatidylethanolamine (18:1(11Z)/18:4(5Z,9Z,12Z,15Z)) [cytosol] + 0.00310733 phosphatidylethanolamine (18:1(11Z)/18:3(5Z,9Z,12Z)) [cytosol] + 0.000653357 phosphatidylethanolamine (18:0/18:4(5Z,9Z,12Z,15Z)) [cytosol] + 0.00234571 phosphatidylethanolamine (18:0/18:3(5Z,9Z,12Z)) [cytosol] + 0.00191944 1-Phosphatidyl-D-myo-inositol (1-(11Z)-octadecenoyl,2-hexadecanoyl, 18:1(11Z)/16:0) [cytosol] + 0.000258387 1-Phosphatidyl-D-myo-inositol (1-(9Z)-octadecenoyl,2-hexadecanoyl, 18:1(9Z)/16:0) [cytosol] + 0.00132863 Triacylglycerol (16:0/18:1(11Z)/16:0) [cytosol] + 0.00132863 Triacylglycerol (16:0/18:1(9Z)/16:0) [cytosol] + 0.00128536 Triacylglycerol (18:0/18:1(9Z)/16:0) [cytosol] + 0.00128838 Triacylglycerol (18:1(11Z)/18:1(11Z)/16:0) [cytosol] + 0.00128838 Triacylglycerol (18:1(11Z)/18:1(9Z)/16:0) [cytosol] + 0.00128838 Triacylglycerol (18:1(9Z)/18:1(11Z)/16:0) [cytosol] + 0.00128838 Triacylglycerol (18:1(9Z)/18:1(9Z)/16:0) [cytosol] + 0.00128536 Triacylglycerol (16:0/18:1(11Z)/18:0) [cytosol] + 0.00128536 Triacylglycerol (16:0/18:1(9Z)/18:0) [cytosol] + 0.00124483 Triacylglycerol (18:0/18:1(9Z)/18:0) [cytosol] + 0.00124766 Triacylglycerol (18:1(11Z)/18:1(11Z)/18:0) [cytosol] + 0.00124766 Triacylglycerol (18:1(11Z)/18:1(9Z)/18:0) [cytosol] + 0.00124766 Triacylglycerol (18:1(9Z)/18:1(11Z)/18:0) [cytosol] + 0.00124766 Triacylglycerol (18:1(9Z)/18:1(9Z)/18:0) [cytosol] + 0.00128838 Triacylglycerol (16:0/18:1(11Z)/18:1(11Z)) [cytosol] + 0.00128838 Triacylglycerol (16:0/18:1(9Z)/18:1(11Z)) [cytosol] + 0.00124766 Triacylglycerol (18:0/18:1(9Z)/18:1(11Z)) [cytosol] + 0.00125051 Triacylglycerol (18:1(11Z)/18:1(11Z)/18:1(11Z)) [cytosol] + 0.00125051 Triacylglycerol (18:1(11Z)/18:1(9Z)/18:1(11Z)) [cytosol] + 0.00125051 Triacylglycerol (18:1(9Z)/18:1(11Z)/18:1(11Z)) [cytosol] + 0.00125051 Triacylglycerol (18:1(9Z)/18:1(9Z)/18:1(11Z)) [cytosol] + 0.00128838 Triacylglycerol (16:0/18:1(11Z)/18:1(9Z)) [cytosol] + 0.00128838 Triacylglycerol (16:0/18:1(9Z)/18:1(9Z)) [cytosol] + 0.00124766 Triacylglycerol (18:0/18:1(9Z)/18:1(9Z)) [cytosol] + 0.00125051 Triacylglycerol (18:1(11Z)/18:1(11Z)/18:1(9Z)) [cytosol] + 0.00125051 Triacylglycerol (18:1(11Z)/18:1(9Z)/18:1(9Z)) [cytosol] + 0.00125051 Triacylglycerol (18:1(9Z)/18:1(11Z)/18:1(9Z)) [cytosol] + 0.00125051 Triacylglycerol (18:1(9Z)/18:1(9Z)/18:1(9Z)) [cytosol] + 0.00129445 Triacylglycerol (16:0/18:1(11Z)/18:3(5Z,9Z,12Z)) [cytosol] + 0.00129445 Triacylglycerol (16:0/18:1(9Z)/18:3(5Z,9Z,12Z)) [cytosol] + 0.00125335 Triacylglycerol (18:0/18:1(9Z)/18:3(5Z,9Z,12Z)) [cytosol] + 0.00125622 Triacylglycerol (18:1(11Z)/18:1(11Z)/18:3(5Z,9Z,12Z)) [cytosol] + 0.00125622 Triacylglycerol (18:1(11Z)/18:1(9Z)/18:3(5Z,9Z,12Z)) [cytosol] + 0.00125622 Triacylglycerol (18:1(9Z)/18:1(11Z)/18:3(5Z,9Z,12Z)) [cytosol] + 0.00125622 Triacylglycerol (18:1(9Z)/18:1(9Z)/18:3(5Z,9Z,12Z)) [cytosol] + 0.0012975 Triacylglycerol (16:0/18:1(11Z)/18:4(5Z,9Z,12Z,15Z)) [cytosol] + 0.0012975 Triacylglycerol (16:0/18:1(9Z)/18:4(5Z,9Z,12Z,15Z)) [cytosol] + 0.00125621 Triacylglycerol (18:0/18:1(9Z)/18:4(5Z,9Z,12Z,15Z)) [cytosol] + 0.0012591 Triacylglycerol (18:1(11Z)/18:1(11Z)/18:4(5Z,9Z,12Z,15Z)) [cytosol] + 0.0012591 Triacylglycerol (18:1(11Z)/18:1(9Z)/18:4(5Z,9Z,12Z,15Z)) [cytosol] + 0.0012591 Triacylglycerol (18:1(9Z)/18:1(11Z)/18:4(5Z,9Z,12Z,15Z)) [cytosol] + 0.0012591 Triacylglycerol (18:1(9Z)/18:1(9Z)/18:4(5Z,9Z,12Z,15Z)) [cytosol] + 0.0370622 Acetate [cytosol] + 0.030046 Propionate (n-C3:0) [cytosol] + 0.0252635 Butyrate (n-C4:0) [cytosol] + 0.0120835 Glycerol [cytosol] + 0.001787 NAD+ [cytosol] + 4.5e-05 NADH [cytosol] + 0.000112 NADP+ [cytosol] + 0.000335 NADPH [cytosol] + 2e-06 Biotin [cytosol] + 0.000223 Thiamine monophosphate [cytosol] + 0.000223 FAD [cytosol] + 5.9e-05 Reduced glutathione [cytosol] -> 29.89 ADP [cytosol] + 29.89 H+ [cytosol] + 29.89 Phosphate [cytosol] + 0.309071 tRNA(Ala) [cytosol] + 0.0949756 tRNA(Arg) [cytosol] + 0.0651649 tRNA(Asn) [cytosol] + 0.0651649 tRNA(Asp) [cytosol] + 0.0110867 tRNA(Cys) [cytosol] + 0.082534 tRNA(Gln) [cytosol] + 0.082534 tRNA(Glu) [cytosol] + 0.0997799 tRNA(Gly) [cytosol] + 0.0105939 tRNA(His) [cytosol] + 0.03326 tRNA(Ile) [cytosol] + 0.0813021 tRNA(Leu) [cytosol] + 0.0197096 tRNA(Lys) [cytosol] + 0.0105939 tRNA(Met) [cytosol] + 0.0353541 tRNA(Phe) [cytosol] + 0.0469335 tRNA(Pro) [cytosol] + 0.0230356 tRNA(Ser) [cytosol] + 0.0928815 tRNA(Thr) [cytosol] + 0.00603607 tRNA(Trp) [cytosol] + 0.00603607 tRNA(Tyr) [cytosol] + 0.0560492 tRNA(Val) [cytosol] Closed in the default model.